Pre-synaptic neuron GSMM (SchroederLabWSU/ecMMU1868-TPS): Blood group synthesis
Organism: Mus musculus
45 reactions and 10 genes.

- Galactosyl Glucosyl Ceramide [Golgi] + 152.479 prot_Q8BGY6 [cytoplasm] + Uridine-5'-Diphosphate-N-Acetyl-Alpha-D-Glucosamine [Golgi] => Lactotriaosylceramide [Golgi] + Proton [Golgi] + Uridine Diphosphate [Golgi]. UDP-GlcNAc:betaGal beta-1,3-N-acetylglucosaminyltransferase 5, encoded by B3gnt5.
- Lactotriaosylceramide [Golgi] + 0.912804 prot_standard [cytoplasm] + Uridine-5'-Diphosphate-D-Galactose [Golgi] => D-Glucosylceramide [Golgi] + Proton [Golgi] + Uridine Diphosphate [Golgi]. Beta galactosyltransferase, no gene assigned.
- D-Glucosylceramide [Golgi] + Guanosine-5'-Diphosphate-L-Fucose [Golgi] + 1682.3 prot_O09160 [cytoplasm] => Type Ih Glycolipid [Golgi] + Guanosine-5'-Diphosphate [Golgi] + Proton [Golgi]. Galactoside 2-alpha-L-fucosyltransferase 1 (EC 2.4.1.69), encoded by Fut1.
- Type Ih Glycolipid [Golgi] + 1.16762 prot_Z4YLB0 [cytoplasm] + Uridine-5'-Diphosphate-N-Acetyl-D-Galactosamine [Golgi] => Type Ia Glycolipid [Golgi] + Proton [Golgi] + Uridine Diphosphate [Golgi]. ABO blood group (transferase A, alpha 1-3-N-acetylgalactosaminyltransferase; transferase B, alpha 1-3-galactosyltransferase), encoded by Abo.
- Type Ia Glycolipid [Golgi] + Guanosine-5'-Diphosphate-L-Fucose [Golgi] + 0.912804 prot_standard [cytoplasm] => (Gal)2 (GalNac)1 (Glc)1 (GlcNac)1 (LFuc)2 (Cer)1 [Golgi] + Guanosine-5'-Diphosphate [Golgi] + Proton [Golgi]. Fucosyltransferase 3 (galactoside 3(4)-L-fucosyltransferase, Lewis blood group included) 1, no gene assigned.
- Type Ih Glycolipid [Golgi] + 1.16762 prot_Z4YLB0 [cytoplasm] + Uridine-5'-Diphosphate-D-Galactose [Golgi] => Gal-Alpha1->3(Fuc-Alpha1->2)Gal-Beta1->3GlcNac-Beta1->3LacCer [Golgi] + Proton [Golgi] + Uridine Diphosphate [Golgi]. ABO blood group (transferase A, alpha 1-3-N-acetylgalactosaminyltransferase; transferase B, alpha 1-3-galactosyltransferase), encoded by Abo.
- Gal-Alpha1->3(Fuc-Alpha1->2)Gal-Beta1->3GlcNac-Beta1->3LacCer [Golgi] + Guanosine-5'-Diphosphate-L-Fucose [Golgi] + 0.912804 prot_standard [cytoplasm] => (Gal)3 (Glc)1 (GlcNac)1 (LFuc)2 (Cer)1 [Golgi] + Guanosine-5'-Diphosphate [Golgi] + Proton [Golgi]. Fucosyltransferase 3 (galactoside 3(4)-L-fucosyltransferase, Lewis blood group included) 1, no gene assigned.
- Type Ih Glycolipid [Golgi] + Guanosine-5'-Diphosphate-L-Fucose [Golgi] + 0.912804 prot_standard [cytoplasm] => Leb Glycolipid [Golgi] + Guanosine-5'-Diphosphate [Golgi] + Proton [Golgi]. Fucosyltransferase 3 (galactoside 3(4)-L-fucosyltransferase, Lewis blood group included) 1, no gene assigned.
- Cytidine-5'-Monophosphate-N-Acetyl-Beta-Neuraminate [Golgi] + D-Glucosylceramide [Golgi] + 0.247428 prot_P97325 [cytoplasm] => (Gal)3 (Glc)1 (GlcNac)1 (Cer)1 [Golgi] + Cytidine 5'-Monophosphate [Golgi] + Proton [Golgi]. ST3 beta-galactoside alpha-2,3-sialyltransferase 3, encoded by St3gal3.
- (Gal)3 (Glc)1 (GlcNac)1 (Cer)1 [Golgi] + Guanosine-5'-Diphosphate-L-Fucose [Golgi] + 0.912804 prot_standard [cytoplasm] => Iv3-A-Neu5Ac,Iii4-A-Fuc-Lc4Cer [Golgi] + Guanosine-5'-Diphosphate [Golgi] + Proton [Golgi]. Fucosyltransferase 3 (galactoside 3(4)-L-fucosyltransferase, Lewis blood group included) 1, no gene assigned.
- Lactotriaosylceramide [Golgi] + 148.028 prot_Q3UNJ7 [cytoplasm] + Uridine-5'-Diphosphate-D-Galactose [Golgi] => Lactoneotetraosylceramide [Golgi] + Proton [Golgi] + Uridine Diphosphate [Golgi]. UDP-GlcNAc:betaGal beta-1,3-N-acetylglucosaminyltransferase 3, Golgi apparatus, encoded by B3gnt3.
- Lactoneotetraosylceramide [Golgi] + 80.5903 prot_G3UWI7 [cytoplasm] + Uridine-5'-Diphosphate-N-Acetyl-Alpha-D-Glucosamine [Golgi] => N-Acetyl-D-Glucosaminyl-1,3-Beta-D-Galactosyl-1,4-N-Acetyl-Beta-D-Glucosaminyl-1,3-Beta-D-Galactosyl-1,4-Beta-D-Glucosylceramide [Golgi] + Proton [Golgi] + Uridine Diphosphate [Golgi]. UDP-GlcNAc:betaGal beta-1,3-N-acetylglucosaminyltransferase 1, encoded by B3gnt2.
- N-Acetyl-D-Glucosaminyl-1,3-Beta-D-Galactosyl-1,4-N-Acetyl-Beta-D-Glucosaminyl-1,3-Beta-D-Galactosyl-1,4-Beta-D-Glucosylceramide [Golgi] + 148.028 prot_Q3UNJ7 [cytoplasm] + Uridine-5'-Diphosphate-D-Galactose [Golgi] => Nlc6Cer [Golgi] + Proton [Golgi] + Uridine Diphosphate [Golgi]. UDP-GlcNAc:betaGal beta-1,3-N-acetylglucosaminyltransferase 3, Golgi apparatus, encoded by B3gnt3.
- Nlc6Cer [Golgi] + 0.10181 prot_G3UWI7 [cytoplasm] + Uridine-5'-Diphosphate-N-Acetyl-Alpha-D-Glucosamine [Golgi] => Nlc7Cer [Golgi] + Proton [Golgi] + Uridine Diphosphate [Golgi]. UDP-GlcNAc:betaGal beta-1,3-N-acetylglucosaminyltransferase 1, encoded by B3gnt2.
- Nlc7Cer [Golgi] + 148.028 prot_Q3UNJ7 [cytoplasm] + Uridine-5'-Diphosphate-D-Galactose [Golgi] => Nlc8Cer [Golgi] + Proton [Golgi] + Uridine Diphosphate [Golgi]. UDP-GlcNAc:betaGal beta-1,3-N-acetylglucosaminyltransferase 3, Golgi apparatus, encoded by B3gnt3.
- Nlc8Cer [Golgi] + Guanosine-5'-Diphosphate-L-Fucose [Golgi] + 145.976 prot_O88819 [cytoplasm] => (Gal)4 (Glc)1 (GlcNac)3 (LFuc)1 (Cer)1 [Golgi] + Guanosine-5'-Diphosphate [Golgi] + Proton [Golgi]. Alpha-(1,3)-fucosyltransferase, encoded by Fut9.
- (Gal)4 (Glc)1 (GlcNac)3 (LFuc)1 (Cer)1 [Golgi] + Guanosine-5'-Diphosphate-L-Fucose [Golgi] + 145.976 prot_O88819 [cytoplasm] => (Gal)4 (Glc)1 (GlcNac)3 (LFuc)2 (Cer)1 [Golgi] + Guanosine-5'-Diphosphate [Golgi] + Proton [Golgi]. Alpha-(1,3)-fucosyltransferase, encoded by Fut9.
- (Gal)4 (Glc)1 (GlcNac)3 (LFuc)2 (Cer)1 [Golgi] + Guanosine-5'-Diphosphate-L-Fucose [Golgi] + 145.976 prot_O88819 [cytoplasm] => (Gal)4 (Glc)1 (GlcNac)3 (LFuc)3 (Cer)1 [Golgi] + Guanosine-5'-Diphosphate [Golgi] + Proton [Golgi]. Alpha-(1,3)-fucosyltransferase, encoded by Fut9.
- Nlc6Cer [Golgi] + Guanosine-5'-Diphosphate-L-Fucose [Golgi] + 1682.3 prot_O09160 [cytoplasm] => Vi2Fuc-Nlc6 [Golgi] + Guanosine-5'-Diphosphate [Golgi] + Proton [Golgi]. Galactoside 2-alpha-L-fucosyltransferase 1, encoded by Fut1.
- Vi2Fuc-Nlc6 [Golgi] + 5.73039 prot_Z4YLB0 [cytoplasm] + Uridine-5'-Diphosphate-N-Acetyl-D-Galactosamine [Golgi] => (Gal)3 (GalNac)1 (Glc)1 (GlcNac)2 (LFuc)1 (Cer)1 [Golgi] + Proton [Golgi] + Uridine Diphosphate [Golgi]. ABO blood group (transferase A, alpha 1-3-N-acetylgalactosaminyltransferase; transferase B, alpha 1-3-galactosyltransferase), encoded by Abo.
- (Gal)3 (GalNac)1 (Glc)1 (GlcNac)2 (LFuc)1 (Cer)1 [Golgi] + 148.028 prot_Q3UNJ7 [cytoplasm] + Uridine-5'-Diphosphate-D-Galactose [Golgi] => (Gal)4 (GalNac)1 (Glc)1 (GlcNac)2 (LFuc)1 (Cer)1 [Golgi] + Proton [Golgi] + Uridine Diphosphate [Golgi]. UDP-GlcNAc:betaGal beta-1,3-N-acetylglucosaminyltransferase 3, Golgi apparatus, encoded by B3gnt3.
- (Gal)4 (GalNac)1 (Glc)1 (GlcNac)2 (LFuc)1 (Cer)1 [Golgi] + Guanosine-5'-Diphosphate-L-Fucose [Golgi] + 1682.3 prot_O09160 [cytoplasm] => (Gal)4 (GalNac)1 (Glc)1 (GlcNac)2 (LFuc)2 (Cer)1 [Golgi] + Guanosine-5'-Diphosphate [Golgi] + Proton [Golgi]. Galactoside 2-alpha-L-fucosyltransferase 1, encoded by Fut1.
- (Gal)4 (GalNac)1 (Glc)1 (GlcNac)2 (LFuc)2 (Cer)1 [Golgi] + 1.16762 prot_Z4YLB0 [cytoplasm] + Uridine-5'-Diphosphate-N-Acetyl-D-Galactosamine [Golgi] => Type Iiiab [Golgi] + Proton [Golgi] + Uridine Diphosphate [Golgi]. ABO blood group (transferase A, alpha 1-3-N-acetylgalactosaminyltransferase; transferase B, alpha 1-3-galactosyltransferase), encoded by Abo.
- Vi2Fuc-Nlc6 [Golgi] + 5.73039 prot_Z4YLB0 [cytoplasm] + Uridine-5'-Diphosphate-D-Galactose [Golgi] => (Gal)4 (Glc)1 (GlcNac)2 (LFuc)1 (Cer)1 [Golgi] + Proton [Golgi] + Uridine Diphosphate [Golgi]. ABO blood group (transferase A, alpha 1-3-N-acetylgalactosaminyltransferase; transferase B, alpha 1-3-galactosyltransferase), encoded by Abo.
- Vi2Fuc-Nlc6 [Golgi] + Guanosine-5'-Diphosphate-L-Fucose [Golgi] + 0.331513 prot_O88819 [cytoplasm] => (Gal)3 (Glc)1 (GlcNac)2 (LFuc)2 (Cer)1 [Golgi] + Guanosine-5'-Diphosphate [Golgi] + Proton [Golgi]. Alpha-(1,3)-fucosyltransferase, encoded by Fut9.
- (Gal)3 (Glc)1 (GlcNac)2 (LFuc)2 (Cer)1 [Golgi] + Guanosine-5'-Diphosphate-L-Fucose [Golgi] + 145.976 prot_O88819 [cytoplasm] => (Gal)3 (Glc)1 (GlcNac)2 (LFuc)3 (Cer)1 [Golgi] + Guanosine-5'-Diphosphate [Golgi] + Proton [Golgi]. Alpha-(1,3)-fucosyltransferase, encoded by Fut9.
- Nlc6Cer [Golgi] + Guanosine-5'-Diphosphate-L-Fucose [Golgi] + 0.344229 prot_O88819 [cytoplasm] => V3Fuc-Nlc6Cer [Golgi] + Guanosine-5'-Diphosphate [Golgi] + Proton [Golgi]. Alpha-(1,3)-fucosyltransferase, encoded by Fut9.
- V3Fuc-Nlc6Cer [Golgi] + Guanosine-5'-Diphosphate-L-Fucose [Golgi] + 145.976 prot_O88819 [cytoplasm] => V3Fuc,Iii3Fuc-Nlc6Cer [Golgi] + Guanosine-5'-Diphosphate [Golgi] + Proton [Golgi]. Alpha-(1,3)-fucosyltransferase, encoded by Fut9.
- Nlc6Cer [Golgi] + Guanosine-5'-Diphosphate-L-Fucose [Golgi] + 0.344229 prot_O88819 [cytoplasm] => Iii3Fuc-Nlc6Cer [Golgi] + Guanosine-5'-Diphosphate [Golgi] + Proton [Golgi]. Alpha-(1,3)-fucosyltransferase, encoded by Fut9.
- Nlc6Cer [Golgi] + 3.20423 prot_A2IQH4 [cytoplasm] + Uridine-5'-Diphosphate-N-Acetyl-Alpha-D-Glucosamine [Golgi] => (Gal)3 (Glc)1 (Glcnac)3 (Cer)1 [Golgi] + Proton [Golgi] + Uridine Diphosphate [Golgi]. N-acetyllactosaminide beta-1,6-N-acetylglucosaminyl-transferase, encoded by Gcnt2.
- (Gal)3 (Glc)1 (Glcnac)3 (Cer)1 [Golgi] + 148.028 prot_Q3UNJ7 [cytoplasm] + Uridine-5'-Diphosphate-D-Galactose [Golgi] => I-Antigen [Golgi] + Proton [Golgi] + Uridine Diphosphate [Golgi]. UDP-GlcNAc:betaGal beta-1,3-N-acetylglucosaminyltransferase 3, Golgi apparatus, encoded by B3gnt3.
- I-Antigen [Golgi] + 2 Guanosine-5'-Diphosphate-L-Fucose [Golgi] + 1682.3 prot_O09160 [cytoplasm] => (Gal)4 (Glc)1 (GlcNac)3 (LFuc)2 (Cer)1 [Golgi] + 2 Guanosine-5'-Diphosphate [Golgi] + 2 Proton [Golgi]. Galactoside 2-alpha-L-fucosyltransferase 1, encoded by Fut1.
- (Gal)4 (Glc)1 (GlcNac)3 (LFuc)2 (Cer)1 [Golgi] + 1.16762 prot_Z4YLB0 [cytoplasm] + 2 Uridine-5'-Diphosphate-D-Galactose [Golgi] => (Gal)6 (Glc)1 (GlcNac)3 (LFuc)2 (Cer)1 [Golgi] + 2 Proton [Golgi] + 2 Uridine Diphosphate [Golgi]. ABO blood group (transferase A, alpha 1-3-N-acetylgalactosaminyltransferase; transferase B, alpha 1-3-galactosyltransferase), encoded by Abo.
- Cytidine-5'-Monophosphate-N-Acetyl-Beta-Neuraminate [Golgi] + Nlc6Cer [Golgi] + 0.0302521 prot_A0A338P6H0 [cytoplasm] => Vi3Neuac-Nlc6Cer [Golgi] + Cytidine 5'-Monophosphate [Golgi] + Proton [Golgi]. Type 2 lactosamine alpha-2,3-sialyltransferase, encoded by St3gal6.
- Lactoneotetraosylceramide [Golgi] + Guanosine-5'-Diphosphate-L-Fucose [Golgi] + 1682.3 prot_O09160 [cytoplasm] => Type Iih Glycolipid [Golgi] + Guanosine-5'-Diphosphate [Golgi] + Proton [Golgi]. Galactoside 2-alpha-L-fucosyltransferase 1, encoded by Fut1.
- Type Iih Glycolipid [Golgi] + 1.16762 prot_Z4YLB0 [cytoplasm] + Uridine-5'-Diphosphate-D-Galactose [Golgi] => (Gal)3 (Glc)1 (GlcNac)1 (LFuc)1 (Cer)1 [Golgi] + Proton [Golgi] + Uridine Diphosphate [Golgi]. ABO blood group (transferase A, alpha 1-3-N-acetylgalactosaminyltransferase; transferase B, alpha 1-3-galactosyltransferase), encoded by Abo.
- Type Iih Glycolipid [Golgi] + 1.16762 prot_Z4YLB0 [cytoplasm] + Uridine-5'-Diphosphate-N-Acetyl-D-Galactosamine [Golgi] => (Gal)2 (GalNac)1 (Glc)1 (GlcNac)1 (LFuc)1 (Cer)1 [Golgi] + Proton [Golgi] + Uridine Diphosphate [Golgi]. ABO blood group (transferase A, alpha 1-3-N-acetylgalactosaminyltransferase; transferase B, alpha 1-3-galactosyltransferase), encoded by Abo.
- (Gal)2 (GalNac)1 (Glc)1 (GlcNac)1 (LFuc)1 (Cer)1 [Golgi] + 148.028 prot_Q3UNJ7 [cytoplasm] + Uridine-5'-Diphosphate-D-Galactose [Golgi] => (Gal)3 (GalNac)1 (Glc)1 (GlcNac)1 (LFuc)1 (Cer)1 [Golgi] + Proton [Golgi] + Uridine Diphosphate [Golgi]. UDP-GlcNAc:betaGal beta-1,3-N-acetylglucosaminyltransferase 3, Golgi apparatus, encoded by B3gnt3.
- (Gal)3 (GalNac)1 (Glc)1 (GlcNac)1 (LFuc)1 (Cer)1 [Golgi] + Guanosine-5'-Diphosphate-L-Fucose [Golgi] + 1682.3 prot_O09160 [cytoplasm] => Type Iiih Glycolipid [Golgi] + Guanosine-5'-Diphosphate [Golgi] + Proton [Golgi]. Galactoside 2-alpha-L-fucosyltransferase 1, encoded by Fut1.
- Type Iiih Glycolipid [Golgi] + 6.5923 prot_Z4YLB0 [cytoplasm] + Uridine-5'-Diphosphate-N-Acetyl-D-Galactosamine [Golgi] => Type Iiia Glycolipid [Golgi] + Proton [Golgi] + Uridine Diphosphate [Golgi]. ABO blood group (transferase A, alpha 1-3-N-acetylgalactosaminyltransferase; transferase B, alpha 1-3-galactosyltransferase), encoded by Abo.
- Type Iih Glycolipid [Golgi] + Guanosine-5'-Diphosphate-L-Fucose [Golgi] + 145.976 prot_O88819 [cytoplasm] => Ley Glycolipid [Golgi] + Guanosine-5'-Diphosphate [Golgi] + Proton [Golgi]. Alpha-(1,3)-fucosyltransferase, encoded by Fut9.
- Lactoneotetraosylceramide [Golgi] + Guanosine-5'-Diphosphate-L-Fucose [Golgi] + 145.976 prot_O88819 [cytoplasm] => Lacto-N-Fucopentaosyl Iii Ceramide [Golgi] + Guanosine-5'-Diphosphate [Golgi] + Proton [Golgi]. Alpha-(1,3)-fucosyltransferase, encoded by Fut9.
- Cytidine-5'-Monophosphate-N-Acetyl-Beta-Neuraminate [Golgi] + Lactoneotetraosylceramide [Golgi] + 0.0267627 prot_A0A338P6H0 [cytoplasm] => Alpha-N-Acetylneuraminyl-2,3-Beta-D-Galactosyl-1,4-N-Acetyl-Beta-D-Glucosaminyl-1,3-Beta-D-Galactosyl-1,4-D-Glucosylceramide [Golgi] + Cytidine 5'-Monophosphate [Golgi] + Proton [Golgi]. Type 2 lactosamine alpha-2,3-sialyltransferase (EC 2.4.99.10), encoded by St3gal6.
- Alpha-N-Acetylneuraminyl-2,3-Beta-D-Galactosyl-1,4-N-Acetyl-Beta-D-Glucosaminyl-1,3-Beta-D-Galactosyl-1,4-D-Glucosylceramide [Golgi] + Guanosine-5'-Diphosphate-L-Fucose [Golgi] + 145.976 prot_O88819 [cytoplasm] => Iv3-A-Neuac,Iii3-A-Fuc-Nlc4Cer [Golgi] + Guanosine-5'-Diphosphate [Golgi] + Proton [Golgi]. Alpha-(1,3)-fucosyltransferase, encoded by Fut9.
- Alpha-N-Acetylneuraminyl-2,3-Beta-D-Galactosyl-1,4-N-Acetyl-Beta-D-Glucosaminyl-1,3-Beta-D-Galactosyl-1,4-D-Glucosylceramide [Golgi] + Cytidine-5'-Monophosphate-N-Acetyl-Beta-Neuraminate [Golgi] + 0.280884 prot_P70126 [cytoplasm] => 3',8'-LD1 [Golgi] + Cytidine 5'-Monophosphate [Golgi] + Proton [Golgi]. Alpha-2,8-sialyltransferase 8E, encoded by St8sia5.

Genes: Abo, B3gnt2, B3gnt3, B3gnt5, Fut1, Fut9, Gcnt2, St3gal3, St3gal6, St8sia5